One subsystem of SRR9274838.asm1 (Gibbons-Lab/2021_microbiome_course_data), a genome-scale metabolic model of an organism or community that the file does not name: 6 reactions and 8 genes.
The model file names no subsystems; reactions are grouped by the subsystem or pathway that their identifiers have in BiGG, VMH, KEGG or MetaCyc, so a group may be only a fragment of its pathway.

1. Acyl-CoA dehydrogenase (butanoyl-CoA), EC 1.3.1.44, 1.3.1.9, 1.3.99.2
   Crotonoyl-CoA + H+ + NADH => Butanoyl-CoA + NAD+  (cytosol)
   Genes: k141_97_63

2. Acyl-CoA dehydrogenase (hexanoyl-CoA), EC 1.3.1.44
   H+ + Trans-Hex-2-enoyl-CoA + NADH <=> Hexanoyl-CoA (n-C6:0CoA) + NAD+  (cytosol)
   Genes: k141_97_63

3. Acyl-CoA dehydrogenase (octanoyl-CoA), EC 1.3.99.3
   NAD+ + Octanoyl-CoA (n-C8:0CoA) <=> H+ + NADH + Trans-Oct-2-enoyl-CoA  (cytosol)
   Genes: k141_97_63

4. Fatty acid  CoA ligase  tetradecanoate
   ATP + CoA + Tetradecanoate (n-C14:0) => AMP + Diphosphate + Tetradecanoyl-CoA (n-C14:0CoA)  (cytosol)
   Genes: k141_101_105 or k141_202_26 or k141_233_71 or k141_26_20 or k141_273_88 or k141_275_64

5. Acyl-CoA dehydrogenase (tetradecanoyl-CoA), EC 1.3.99.3
   NAD+ + Tetradecanoyl-CoA (n-C14:0CoA) <=> H+ + NADH + Trans-Tetradec-2-enoyl-CoA  (cytosol)
   Genes: k141_97_63

6. HBCH
   (S)-3-Hydroxybutanoyl-CoA + 4 H+ => Crotonyl-CoA + H2O  (cytosol)
   Genes: k141_134_159

Subsystem: Fatty Acid Degradation